One subsystem of AGORA2 Prevotella histicola JCM 15637 DNF00424, a genome-scale metabolic model of Prevotella histicola JCM 15637 DNF00424, version 2.01: 7 reactions and 8 genes.
Reactions are grouped by the subsystem they have in other AGORA2 strains.

1. Hexosaminidase, EC 3.2.1.52
   N,N-diacetylchitobiose + Water ⇌ 2 N-acetyl-D-glucosamine  (cytoplasm)
   Genes: JCM15637_RS05085 or JCM15637_RS07755
   MetaNetX MNXR5635

2. UDP-N-Acetylglucosamine Diphosphorylase, EC 2.7.7.23
   N-Acetyl-D-glucosamine 1-phosphate + proton + UTP → Diphosphate + UDP-N-acetyl-alpha-D-glucosamine(2-)  (cytoplasm)
   MetaNetX MNXR105033

3. UDP-N-Acetylglucosamine 4-Epimerase, EC 5.1.3.7
   UDP-N-acetyl-alpha-D-glucosamine(2-) ⇌ UDP-N-acetyl-D-galactosamine(2-)  (cytoplasm)
   Genes: JCM15637_RS00380
   MetaNetX MNXR55978

4. UDP-N-acetylglucosamine acyltransferase, EC 2.3.1.129
   (R)-3-Hydroxytetradecanoyl-[acyl-carrier protein] + UDP-N-acetyl-alpha-D-glucosamine(2-) ⇌ acyl carrier protein + UDP-3-O-(3-hydroxytetradecanoyl)-N-acetylglucosamine  (cytoplasm)
   Genes: JCM15637_RS07545 or JCM15637_RS01455
   MetaNetX MNXR38095

5. UDP-N-acetylglucosamine 1-carboxyvinyltransferase (EC 2.5.1.7)
   Phosphoenolpyruvate + UDP-N-acetyl-alpha-D-glucosamine(2-) ⇌ hydrogenphosphate + UDP-N-acetyl-3-O-(1-carboxyvinyl)-D-glucosamine  (cytoplasm)
   Genes: JCM15637_RS11695
   MetaNetX MNXR55980

6. Glucosamine-6-Phosphate Deaminase, EC 3.5.99.6
   D-Glucosamine 6-phosphate + Water → D-Fructose 6-phosphate + Ammonium  (cytoplasm)
   Genes: JCM15637_RS05095
   Rhea 12175; KEGG R00765; MetaNetX MNXR99905

7. Glutamine-Fructose-6-Phosphate Transaminase, EC 2.6.1.16
   D-Fructose 6-phosphate + L-glutamine → D-Glucosamine 6-phosphate + L-glutamate  (cytoplasm)
   Genes: JCM15637_RS09630
   MetaNetX MNXR100107

Subsystem: Aminosugar metabolism